One subsystem of Path2Models BMID000000141059, a genome-scale metabolic model of Streptococcus agalactiae serotype III (strain NEM316): 18 reactions and 24 genes.
The model assigns no subsystems; reactions are grouped by the KEGG pathway of their KEGG reaction, so a group may be only a fragment of its pathway. Arrows are two-way because the pipeline did not curate directions.

reaction | equation | compartment | EC | gene rule | PMID
D-fructose-1,6-bisphosphate D-glyceraldehyde-3-phosphate-lyase (glycerone-phosphate-forming) | D-fructofuranose 1,6-bisphosphate(4-) ⇌ D-glyceraldehyde 3-phosphate + glycerone phosphate | intracellular | 4.1.2.13 | gbs0125 | -
ATP:glycerone phosphotransferase | H(+) + ADP + glycerone phosphate ⇌ ATP + glycerone | intracellular | 2.7.1.29 | gbs1694 or gbs1695 | -
ATP:D-fructose-6-phosphate 1-phosphotransferase | H(+) + D-fructofuranose 1,6-bisphosphate(4-) + ADP ⇌ ATP + beta-D-fructofuranose 6-phosphate(2-) | intracellular | 2.7.1.11 | gbs0930 or gbs0562 | -
D-Fructose-1,6-bisphosphate 1-phosphohydrolase | H2O + D-fructofuranose 1,6-bisphosphate(4-) ⇌ beta-D-fructofuranose 6-phosphate(2-) + phosphate | intracellular | 3.1.3.11 | gbs0562 or gbs0930 | -
3-Phosphoserine:2-oxoglutarate aminotransferase | 2-oxoglutarate + O-phospho-L-serine ⇌ 3-phospho-hydroxypyruvate + L-glutamate | intracellular | 2.6.1.52 | gbs1621 | -
3-Phospho-D-glycerate:NAD+ 2-oxidoreductase | H(+) + NADH(2-) + 3-phospho-hydroxypyruvate ⇌ 3-phospho-D-glycerate + NAD(+) | intracellular | 1.1.1.95 | gbs1619 | -
2-Phospho-D-glycerate 2,3-phosphomutase | 3-phospho-D-glycerate ⇌ 2-phospho-D-glycerate | intracellular | 5.4.2.1, 5.4.2.4 | gbs0091 or gbs0773 or gbs0784 | -
2-phospho-D-glycerate hydro-lyase (phosphoenolpyruvate-forming) | H2O + phosphoenolpyruvate ⇌ 2-phospho-D-glycerate | intracellular | 4.2.1.11 | gbs0608 | -
O-phospho-L-serine phosphohydrolase | H2O + O-phospho-L-serine ⇌ L-serine + phosphate | intracellular | 3.1.3.2, 3.1.3.26, 3.1.3.3, 3.1.3.8 | gbs0605 | -
5,10-Methylenetetrahydrofolate:glycine hydroxymethyltransferase | (6R)-5,10-methylenetetrahydrofolate + H2O + glycine ⇌ L-serine + (6S)-5,6,7,8-tetrahydrofolate | intracellular | 2.1.2.1 | gbs1106 | -
5,10-methylenetetrahydromethanopterin:glycine hydroxymethyltransferase | H2O + glycine + 5,10-methylenetetrahydromethanopterin(3-) ⇌ L-serine + 5,6,7,8-tetrahydromethanopterin(3-) | intracellular | 2.1.2.-, 2.1.2.1 | gbs1106 | -
L-Serine:glyoxylate aminotransferase | L-serine + glyoxylate ⇌ glycine + 3-hydroxypyruvate | intracellular | 2.6.1.45 | gbs1106 | -
acetyl-CoA:phosphate acetyltransferase | CoA + acetyl phosphate(2-) ⇌ acetyl-CoA(4-) + phosphate | intracellular | 2.3.1.8 | gbs1159 | -
pyruvate:ferredoxin 2-oxidoreductase (CoA-acetylating) | H(+) + CO(2) + reduced ferredoxin + acetyl-CoA(4-) ⇌ CoA + oxidized ferredoxin + pyruvate | intracellular | 1.2.7.-, 1.2.7.1 | gbs0319 or gbs0895 or gbs0896 or gbs0897 or gbs0898 or gbs1772 | -
ATP:pyruvate,water phosphotransferase | H2O + pyruvate + ATP ⇌ 2 H(+) + AMP + phosphoenolpyruvate + phosphate | intracellular | 2.7.9.2 | gbs0931 | -
phosphate:oxaloacetate carboxy-lyase (adding phosphate;phosphoenolpyruvate-forming) | H(+) + oxaloacetate + phosphate ⇌ CO(2) + H2O + phosphoenolpyruvate | intracellular | 4.1.1.31 | gbs0780 | -
ATP:acetate phosphotransferase | acetyl phosphate(2-) + ADP ⇌ acetate + ATP | intracellular | 2.7.2.1, 2.7.2.15 | gbs0167 | -
trimethylamine:electron-transferring flavoprotein oxidoreductase(demethylating) | H2O + Electron-transferring flavoprotein + trimethylamine ⇌ a reduced electron-transfer flavoprotein + formaldehyde + dimethylaminium | intracellular | 1.5.8.2 | gbs1095 | -

Genes: gbs0125, gbs0608, gbs0091, gbs0773, gbs0784, gbs0930, gbs0562, gbs1619, gbs1621, gbs0605, gbs1106, gbs1159, gbs0167, gbs1694, gbs1695, gbs0780, gbs1095, gbs0319, gbs0895, gbs0896, gbs0897, gbs0898, gbs1772, gbs0931

Subsystem: Methane metabolism